cleanWorkspace (franciscozorrilla/Chalmers-iGEM2018): Pentose Phosphate Pathway
Organism: an organism or community that the file does not name
3 reactions.

1. phosphopentomutase
   alpha-D-Ribose 1-phosphate ⇌ alpha-D-Ribose 5-phosphate  (system)

2. transketolase, EC 2.2.1.1
   alpha-D-Ribose 5-phosphate + D-Xylulose 5-phosphate ⇌ Glyceraldehyde 3-phosphate + Sedoheptulose 7-phosphate  (system)

3. transketolase, EC 2.2.1.1
   D-Erythrose 4-phosphate + D-Xylulose 5-phosphate ⇌ D-Fructose 6-phosphate + Glyceraldehyde 3-phosphate  (system)